EMBL GEMs Corynebacterium aurimucosum ATCC 700975: Alanine and Aspartate Metabolism
Organism: Corynebacterium aurimucosum ATCC 700975
7 reactions and 7 genes.
The model file names no subsystems; reactions are grouped by the subsystem or pathway that their identifiers have in BiGG, VMH, KEGG or MetaCyc, so a group may be only a fragment of its pathway.

1. Alanine racemase (ALAR), EC 5.1.1.1
   L-Alanine <-> D-Alanine  (cytosol)
   Genes: WP_010189489.1

2. L-alanine transaminase (ALATA_L), EC 2.6.1.2
   2-Oxoglutarate + L-Alanine <-> L-Glutamate + Pyruvate  (cytosol)
   Genes: dapC [WP_010187268_1]

3. Aspartate transaminase (ASPTA), EC 2.6.1.1
   2-Oxoglutarate + L-Aspartate <-> L-Glutamate + Oxaloacetate  (cytosol)
   Genes: dapC [WP_010187268_1] or CAURI_RS12240 [WP_010188626_1] or pdxR [WP_010189406_1]

4. L-asparaginase (ASNNpp), EC 3.5.1.38
   L-Asparagine + H2O -> L-Aspartate + Ammonium  (periplasm)

5. L-asparaginase (ASNN), EC 3.5.1.38
   L-Asparagine + H2O -> L-Aspartate + Ammonium  (cytosol)
   Genes: CAURI_RS08615 [WP_010190511_1]

6. Asparagine synthase (glutamine-hydrolysing) (ASNS1), EC 6.3.5.4
   L-Aspartate + ATP + L-Glutamine + H2O -> AMP + L-Asparagine + L-Glutamate + H+ + Diphosphate  (cytosol)
   Genes: asnB [WP_010190579_1]

7. L-aspartase (ASPT), EC 4.3.1.1
   L-Aspartate -> Fumarate + Ammonium  (cytosol)
   Genes: aspA [WP_010186653_1]

Genes: WP_010189489.1, dapC, CAURI_RS08615, asnB, aspA, CAURI_RS12240, pdxR